Exopolysaccharide biosynthesis - Bacillus mycoides ATCC 6462
KEGG pathway bmyo00543
Organism: Bacillus mycoides ATCC 6462 (Prokaryotes > Bacteria > Bacilli > Bacillus)
Projected from a reference pathway through KEGG orthologs, so not all of it need apply to this organism.
Class: Metabolism > Glycan biosynthesis and metabolism

Genes
- cysE (BG05_400): serine O-acetyltransferase [K00640; EC 2.3.1.30]
- BG05_847: glycosyl transferase 4 family protein [K02851; EC 2.7.8.33, 2.7.8.35]
- BG05_5021: MBOAT, membrane-bound O-acyltransferase family protein [K19294]
- BG05_5022: MBOAT, membrane-bound O-acyltransferase family protein [K19294]
